Tryptophan metabolism in an organism or community that the file does not name
Subsystem of XR_BR (itsamit/BovineGut), a genome-scale metabolic model of an organism or community that the file does not name. It holds 7 reactions and 3 genes.
The model file names no subsystems; reactions are grouped by the subsystem or pathway that their identifiers have in BiGG, VMH, KEGG or MetaCyc, so a group may be only a fragment of its pathway.

1. 5-Hydroxykynurenamine decarboxy-lyase, EC 4.1.1.28
   5-Hydroxykynurenamine + CO2 <-> 5-Hydroxykynurenine + H+  (c0br)
   Genes: fig|6666666.1104739.peg.1152

2. L-Tryptophan decarboxy-lyase, EC 4.1.1.105, 4.1.1.28
   L-Tryptophan + H+ -> Tryptamine + CO2  (c0br)
   Genes: fig|6666666.1104739.peg.1152

3. rxn03366, EC 1.2.1.-
   5-(2'-Formylethyl)-4,6-dihydroxypicolinate + H2O + NADP <-> 5-(2'-Carboxyethyl)-4,6-dihydroxypicolinate + NADPH + 2 H+  (c0br)
   Genes: fig|6666666.1104739.peg.1038

4. rxn03365, EC 1.2.1.-
   H2O + NAD + 5-(2'-Formylethyl)-4,6-dihydroxypicolinate <-> NADH + 2 H+ + 5-(2'-Carboxyethyl)-4,6-dihydroxypicolinate  (c0br)
   Genes: fig|6666666.1104739.peg.1038

5. 5-Hydroxy-L-tryptophan decarboxy-lyase, EC 4.1.1.28
   5-Hydroxy-L-tryptophan + H+ <-> Serotonin + CO2  (c0br)
   Genes: fig|6666666.1104739.peg.1152

6. rxn03366, EC 1.2.1.-
   5-(2'-Formylethyl)-4,6-dihydroxypicolinate + H2O + NADP <-> 5-(2'-Carboxyethyl)-4,6-dihydroxypicolinate + NADPH + 2 H+  (c0pr)
   Genes: fig|6666666.670881.peg.47

7. rxn03365, EC 1.2.1.-
   H2O + NAD + 5-(2'-Formylethyl)-4,6-dihydroxypicolinate <-> NADH + 2 H+ + 5-(2'-Carboxyethyl)-4,6-dihydroxypicolinate  (c0pr)
   Genes: fig|6666666.670881.peg.47